filtered-Reactions.tbl (DriesClose/Validation-PaRMMoSaHN): GDP-glucose biosynthesis
Organism: an organism or community that the file does not name
8 reactions and 3 genes.

1. ATP:D-glucose 6-phosphotransferase, EC 2.7.1.1, 2.7.1.2
   D-Glucose + ATP => H+ + ADP + D-glucose-6-phosphate  (cytosol)
   Genes: NOEMGP_13210

2. alpha-D-Glucose 1-phosphate 1,6-phosphomutase, EC 5.4.2.2, 2.7.5.1
   Glucose-1-phosphate <=> D-glucose-6-phosphate  (cytosol)
   Genes: NOEMGP_10765

3. D-Ribose 1,5-phosphomutase, EC 5.4.2.7, 2.7.5.6
   Ribose 1-phosphate <=> ribose-5-phosphate  (cytosol)
   Genes: NOEMGP_05600 or NOEMGP_10765

4. ATP:beta-D-glucose 6-phosphotransferase, EC 2.7.1.1, 2.7.1.2
   ATP + beta-D-Glucose => H+ + ADP + beta-D-Glucose 6-phosphate  (cytosol)
   Genes: NOEMGP_13210

5. alpha-D-glucose 1,6-phosphomutase, EC 5.4.2.2, 2.7.5.1
   Glucose-1-phosphate <=> beta-D-Glucose 6-phosphate  (cytosol)
   Genes: NOEMGP_10765

6. alpha-D-Hexose 1-phosphate 1,6-phosphomutase, EC 5.4.2.2, 2.7.5.1
   alpha-D-Hexose 1-phosphate <=> alpha-D-Hexose 6-phosphate  (cytosol)
   Genes: NOEMGP_10765

7. D-Ribose 1,5-phosphomutase, EC 5.4.2.7, 2.7.5.6
   Ribose 1-phosphate <=> alpha-D-Ribose 5-phosphate  (cytosol)
   Genes: NOEMGP_05600 or NOEMGP_10765

8. ATP:alpha-D-glucose 6-phosphotransferase, EC 2.7.1.1, 2.7.1.2
   ATP + ALPHA-D-GLUCOSE => H+ + ADP + 6-O-phosphonato-alpha-D-glucopyranose  (cytosol)
   Genes: NOEMGP_13210

Genes: NOEMGP_13210, NOEMGP_10765, NOEMGP_05600